A KEGG organism pathway
Organism: Thermotoga sp. RQ7 (Prokaryotes > Bacteria > Thermotogota > Thermotoga)
The steps and any description are KEGG's general ones. This genome's genes are matched to them by orthology.

[Reaction sequence 1]
1. beta-D-Glucose 6-phosphate => D-Glucono-1,5-lactone 6-phosphate. beta-D-Glucose 6-phosphate + NADP+ <=> D-Glucono-1,5-lactone 6-phosphate + NADPH + H+ (R02736, EC 1.1.1.363, 1.1.1.49). Catalysed by glucose-6-phosphate 1-dehydrogenase: TRQ7_08560. Alternatively: beta-D-Glucose 6-phosphate + NAD+ <=> D-Glucono-1,5-lactone 6-phosphate + NADH + H+ (R10907, EC 1.1.1.363). Catalysed by glucose-6-phosphate 1-dehydrogenase: TRQ7_08560.
2. D-Glucono-1,5-lactone 6-phosphate => 6-Phospho-D-gluconate. D-Glucono-1,5-lactone 6-phosphate + H2O <=> 6-Phospho-D-gluconate (R02035, EC 3.1.1.31). Catalysed by 6-phosphogluconolactonase: TRQ7_08565.
3. 6-Phospho-D-gluconate => D-Ribulose 5-phosphate. 6-Phospho-D-gluconate + NADP+ <=> D-Ribulose 5-phosphate + CO2 + NADPH + H+ (R01528, EC 1.1.1.44). Catalysed by 6-phosphogluconate dehydrogenase: TRQ7_02665. Alternatively: 6-Phospho-D-gluconate + NAD+ <=> D-Ribulose 5-phosphate + CO2 + NADH + H+ (R10221, EC 1.1.1.343). Catalysed by 6-phosphogluconate dehydrogenase: TRQ7_02665.
4. D-Ribulose 5-phosphate <=> D-Xylulose 5-phosphate (R01529, EC 5.1.3.1). Catalysed by ribulose-phosphate 3-epimerase: TRQ7_05965.
5. From the product of step 3: D-Ribulose 5-phosphate <=> D-Ribose 5-phosphate. D-Ribose 5-phosphate <=> D-Ribulose 5-phosphate (R01056, EC 5.3.1.6). Catalysed by ribose 5-phosphate isomerase B: TRQ7_08905.
6. D-Ribose 5-phosphate + D-Xylulose 5-phosphate <=> Sedoheptulose 7-phosphate + D-Glyceraldehyde 3-phosphate. Sedoheptulose 7-phosphate + D-Glyceraldehyde 3-phosphate <=> D-Ribose 5-phosphate + D-Xylulose 5-phosphate (R01641, EC 2.2.1.1). Catalysed by transketolase: TRQ7_06195.
7. Sedoheptulose 7-phosphate + D-Glyceraldehyde 3-phosphate <=> D-Erythrose 4-phosphate + D-Fructose 6-phosphate (R08575, EC 2.2.1.2). Catalysed by transaldolase: TRQ7_03350.
8. D-Erythrose 4-phosphate + D-Xylulose 5-phosphate <=> D-Fructose 6-phosphate + D-Glyceraldehyde 3-phosphate. D-Fructose 6-phosphate + D-Glyceraldehyde 3-phosphate <=> D-Erythrose 4-phosphate + D-Xylulose 5-phosphate (R01067, EC 2.2.1.1). Catalysed by transketolase: TRQ7_06195.
9. D-Fructose 6-phosphate <=> alpha-D-Glucose 6-phosphate. alpha-D-Glucose 6-phosphate <=> D-Fructose 6-phosphate (R13199, EC 5.3.1.9). Catalysed by glucose-6-phosphate isomerase: TRQ7_07525.
10. alpha-D-Glucose 6-phosphate <=> beta-D-Glucose 6-phosphate (R02739, EC 5.3.1.9). Catalysed by glucose-6-phosphate isomerase: TRQ7_07525.

[Reaction sequence 2 (genes listed for only part of it)]
1. D-Ribulose 5-phosphate + Formaldehyde <=> D-arabino-Hex-3-ulose 6-phosphate. Reaction R05338. No gene is listed for this step.
2. D-arabino-Hex-3-ulose 6-phosphate <=> D-Fructose 6-phosphate. Reaction R05339. No gene is listed for this step.
3. D-Fructose 6-phosphate => D-Fructose 1,6-bisphosphate. ATP + D-Fructose 6-phosphate <=> ADP + D-Fructose 1,6-bisphosphate (R00756, EC 2.7.1.11). Catalysed by 6-phosphofructokinase 1: TRQ7_03850; ATP-dependent phosphofructokinase / diphosphate-dependent phosphofructokinase: TRQ7_03380.
4. D-Fructose 1,6-bisphosphate <=> D-Glyceraldehyde 3-phosphate. D-Fructose 1,6-bisphosphate <=> Glycerone phosphate + D-Glyceraldehyde 3-phosphate (R01068, EC 4.1.2.13). Catalysed by fructose-bisphosphate aldolase, class II: kbaY (TRQ7_03530); fructose-bisphosphate aldolase, class I: TRQ7_03325.

[Further reactions]
  2-Dehydro-3-deoxy-6-phospho-D-gluconate <=> D-Glyceraldehyde 3-phosphate + Pyruvate (R05605, EC 4.1.2.14). Catalysed by 2-dehydro-3-deoxyphosphogluconate aldolase / (4S)-4-hydroxy-2-oxoglutarate aldolase: TRQ7_04645.
  D-Ribose 5-phosphate <=> 5-Phospho-alpha-D-ribose 1-diphosphate. ATP + D-Ribose 5-phosphate <=> AMP + 5-Phospho-alpha-D-ribose 1-diphosphate (R01049, EC 2.7.6.1). Catalysed by ribose-phosphate pyrophosphokinase: TRQ7_05570.
  2-Dehydro-3-deoxy-D-gluconate => 2-Dehydro-3-deoxy-6-phospho-D-gluconate. ATP + 2-Dehydro-3-deoxy-D-gluconate <=> ADP + 2-Dehydro-3-deoxy-6-phospho-D-gluconate (R01541, EC 2.7.1.45). Catalysed by 2-dehydro-3-deoxygluconokinase: TRQ7_04640.
  D-Fructose 6-phosphate <=> D-Fructose 1,6-bisphosphate. Diphosphate + D-Fructose 6-phosphate <=> Orthophosphate + D-Fructose 1,6-bisphosphate (R00764, EC 2.7.1.90). Catalysed by ATP-dependent phosphofructokinase / diphosphate-dependent phosphofructokinase: TRQ7_03380.
  alpha-D-Glucose 6-phosphate <=> beta-D-Fructose 6-phosphate (R02740, EC 5.3.1.9). Catalysed by glucose-6-phosphate isomerase: TRQ7_07525.
  D-Gluconic acid => 6-Phospho-D-gluconate. ATP + D-Gluconic acid <=> ADP + 6-Phospho-D-gluconate (R01737, EC 2.7.1.12). Catalysed by gluconokinase: TRQ7_02640.
  D-Glycerate => 2-Phospho-D-glycerate. D-Glycerate + ATP <=> 2-Phospho-D-glycerate + ADP (R08572, EC 2.7.1.165). Catalysed by glycerate 2-kinase: TRQ7_07320.
  alpha-D-Ribose 1-phosphate <=> D-Ribose 5-phosphate (R01057, EC 5.4.2.7). Catalysed by phosphopentomutase: TRQ7_04125.
  2-Deoxy-D-ribose 1-phosphate <=> 2-Deoxy-D-ribose 5-phosphate (R02749, EC 5.4.2.7). Catalysed by phosphopentomutase: TRQ7_04125.
  2-Deoxy-D-ribose 5-phosphate <=> D-Glyceraldehyde 3-phosphate. 2-Deoxy-D-ribose 5-phosphate <=> D-Glyceraldehyde 3-phosphate + Acetaldehyde (R01066, EC 4.1.2.4). Catalysed by deoxyribose-phosphate aldolase: TRQ7_07190.

Name of this pathway: Pentose phosphate pathway - Thermotoga sp. RQ7
KEGG pathway thr00030
Class: Metabolism > Carbohydrate metabolism

[Modules complete in this genome]
  Glucuronate degradation, glucuronate => pyruvate + glyceraldehyde-3P (M00061)
  Pentose phosphate pathway (Pentose phosphate cycle) (M00004)
  PRPP biosynthesis, ribose-5P => PRPP (M00005)
  Pentose phosphate pathway, oxidative phase, glucose-6P => ribulose-5P (M00006)
  Pentose phosphate pathway, non-oxidative phase, fructose-6P => ribose-5P (M00007)
